P1_A3 (Mvgnu/glyclact): D-Arginine and D-ornithine metabolism
Organism: an organism or community that the file does not name
4 reactions and 2 genes.
The model file names no subsystems; reactions are grouped by the subsystem or pathway that their identifiers have in BiGG, VMH, KEGG or MetaCyc, so a group may be only a fragment of its pathway.

reaction | equation | compartment | EC | gene rule | PMID
ORNR | Ornithine -> D-Ornithine | cytosol | - | LPDLLENK_00809 or LPDLLENK_04552 | -
O45AM | D-Ornithine -> (2R,4S)-2,4-diaminopentanoate + H+ | cytosol | - | - | -
DOP2 | (2R,4S)-2,4-diaminopentanoate + H2O + NAD+ -> 2-amino-4-oxopentanoate + NADH + Ammonium | cytosol | - | - | -
A24T | 2-amino-4-oxopentanoate + CoA -> Acetyl-CoA + D-Alanine | cytosol | - | - | -